Pathway: Base excision repair - Streptococcus pneumoniae ST556 (serotype 19F)
KEGG pathway snd03410
Organism: Streptococcus pneumoniae ST556 (serotype 19F) (Prokaryotes > Bacteria > Bacilli > Streptococcus)
Derived from the reference map by orthology, which does not show that the pathway is active here.
Class: Genetic Information Processing > Replication and repair

Genes:
  MYY_0961: endonuclease III [K10773; EC 3.2.2.-, 4.2.99.18]
  MYY_1196: uracil-DNA glycosylase [K03648; EC 3.2.2.27]
  MYY_1011: adenine glycosylase [K03575; EC 3.2.2.31]
  MYY_1234: 5-hydroxymethyluracil DNA glycosylase [K10563; EC 3.2.2.23, 4.2.99.18]
  MYY_0253: 3-methyladenine DNA glycosylase [K01246; EC 3.2.2.20]
  MYY_1739: exodeoxyribonuclease [K01142; EC 3.1.11.2]
  MYY_0106: DNA polymerase I [K02335; EC 2.7.7.7]
  MYY_0661: single-stranded DNA exonuclease [K07462; EC 3.1.-.-]
  ligA (MYY_1165): NAD-dependent DNA ligase LigA [K01972; EC 6.5.1.2]
